1382922.3 (emmamglass/PATHGENN): Lipopolysaccharide biosynthesis
Organism: Helicobacter pylori oki128
19 reactions and 18 genes.
The model file names no subsystems; reactions are grouped by the subsystem or pathway that their identifiers have in BiGG, VMH, KEGG or MetaCyc, so a group may be only a fragment of its pathway.
Identifiers like hpyd:HPOKI128_07755 are KEGG genes, often of other species, which seem to stand in for this genome's matching genes.

reaction | equation | compartment | EC | gene rule | PMID
rxn32365_c: 2-Dehydro-3-deoxy-D-octonate-8-phosphate | Phosphoenolpyruvate + D-Arabinose5-phosphate + H2O -> Phosphate + 3-Deoxy-D-manno-octulosonate8-phosphate | cytosol | 2.5.1.55, 4.1.2.16 | hpyd:HPOKI128_07755 | -
rxn32076_c: 3-Deoxy-Manno-Octulosonate-8-Phosphatase | H2O + 3-Deoxy-D-manno-octulosonate8-phosphate -> Phosphate + KDO | cytosol | 3.1.3.45 | heq:HPF32_1476 | -
rxn02405_c: CTP:3-deoxy-D-manno-octulosonate cytidylyltransferase | KDO + CTP -> CMP-KDO + PPi + H+ | cytosol | 2.7.7.38 | hpyd:HPOKI128_01265 | -
rxn03439_c: Cmp-3-Deoxy-D-Manno-Oct-2-Ulosonate:(Kdo)-Lipid Iva 3-Deoxy-D-Manno-Oct-2-Ulosonate Transferase | CMP-KDO + KDO-lipid IV(A) <-> kdo2-lipid iva + CMP + H+ | cytosol | 2.4.99.13 | hhl:Halha_2401 or hpyd:HPOKI128_04605 or aace:A0U92_05830 | -
rxn20026_c: LAUROYLACYLTRAN-RXN | Dodecanoyl-ACP + kdo2-lipid iva <-> Lauroyl-KDO2-lipid IV(A) + ACP | cytosol | 2.3.1.-, 2.3.1.241 | hpyd:HPOKI128_01525 | -
rxn06729_c: (R)-3-Hydroxytetradecanoly-[Acyl-Carrier-Protein]:Udp-N-Acetyl-Glucosamine 3-O-(3-Hydroxytetradecanoyl)Transferase | UDP-N-acetylglucosamine + H+ + HMA <-> UDP-3-O-(beta-hydroxymyristoyl)-N-acetylglucosamine + ACP | cytosol | 2.3.1.129 | hpyd:HPOKI128_07050 | -
rxn31098_c: LpxC deacetylase | H2O + UDP-3-O-(beta-hydroxymyristoyl)-N-acetylglucosamine <-> UDP-3-O-(beta-hydroxymyristoyl)-D-glucosamine + Acetate | cytosol | 3.5.1.108 | hpyd:HPOKI128_02075 | -
rxn06723_c: (3R)-3-Hydroxymyristoyl-[Acyl-Carrier Protein]:Udp-3-O-[(3R)-3-Hydroxymyristoyl]-Alpha-D-Glucosamine N-Acetyltransferase | UDP-2,3-bis(3-hydroxytetradecanoyl)glucosamine + ACP <-> UDP-3-O-(beta-hydroxymyristoyl)-D-glucosamine + HMA | cytosol | 2.3.1.191 | hpyd:HPOKI128_01075 | -
rxn03182_c: Cmp-3-Deoxy-D-Manno-Oct-2-Ulosonate:Lipid Iva 3-Deoxy-D-Manno-Oct-2-Ulosonate Transferase | Lipid IV(A) + CMP-KDO <-> KDO-lipid IV(A) + CMP + H+ | cytosol | 2.4.99.12 | hhl:Halha_2401 or hpyd:HPOKI128_04605 or aace:A0U92_05830 | -
rxn20046_c: Udp-2,3-Diacylglucosamine Pyrophosphatase | H2O + UDP-2,3-bis(3-hydroxytetradecanoyl)glucosamine -> 2 H+ + UMP + Lipid X | cytosol | 3.6.1.54 | hpyh:HPOKI828_05255 | -
rxn03159_c: Udp-2,3-Bis(3-Hydroxytetradecanoyl)Glucosamine:2,3-Bis-(3-Hydroxytetradecanoyl)-Alpha-D-Glucosaminyl-1-Phosphate 2,3-Bis(3-Hydroxytetradecanoyl)-Glucosaminyltransferase | UDP-2,3-bis(3-hydroxytetradecanoyl)glucosamine + Lipid X <-> Lipid A disaccharide + UDP | cytosol | 2.4.1.182 | bacc:BRDCF_p905 or hpyd:HPOKI128_04160 | -
rxn27286_c: Lipid-A 4'-Kinase | ATP + Lipid A disaccharide <-> ADP + H+ + Lipid IV(A) | cytosol | 2.7.1.130 | hpyd:HPOKI128_01755 | -
rxn16613_c: D-Glycero-Alpha-D-Manno-Heptose 1,7-Bisphosphate 7-Phosphohydrolase | (5R)-5-[(1R)-1-hydroxy-2-(phosphonatooxy)ethyl]-1-O-phosphonato-alpha-D-lyxopyranose + H2O <-> 1-O-phosphonato-D-glycero-alpha-D-manno-heptopyranose + Phosphate | cytosol | 3.1.3.83 | hpyd:HPOKI128_04125 | -
rxn13947_c: sedoheptulose 7-phosphate isomerase | Sedoheptulose7-phosphate <-> D-Glycero-D-manno-heptose7-phosphate | cytosol | 5.3.1.28 | hpyd:HPOKI128_04110 | -
rxn13941_c: D-glycero-D-manno-heptose 7-phosphate kinase | ATP + D-Glycero-D-manno-heptose7-phosphate <-> ADP + H+ + D-Glycero-D-manno-heptose1-7-bisphosphate | cytosol | 2.7.1.167 | hpyd:HPOKI128_04115 | -
rxn03919_c: D-Glycero-Beta-D-Manno-Heptose 1,7-Bisphosphate 7-Phosphohydrolase | D-Glycero-D-manno-heptose1-7-bisphosphate + H2O <-> D-Glycero-D-manno-heptose1-phosphate + Phosphate | cytosol | 3.1.3.82 | hpyd:HPOKI128_04125 | -
rxn13940_c: D-glycero-D-manno-hepose 1-phosphate adenyltransferase | ATP + D-Glycero-D-manno-heptose1-phosphate -> PPi + ADP-D-glycero-D-manno-heptose | cytosol | 2.7.7.70 | hpyd:HPOKI128_04115 | -
rxn03511_c: ADP-D-glycero-D-manno-heptose 6-epimerase | ADP-D-glycero-D-manno-heptose <-> ADP-L-glycero-D-manno-heptose | cytosol | 5.1.3.20 | hpyd:HPOKI128_04120 | -
rxn16611_c: D-glycero-alpha-D-manno-heptose 7-phosphate aldose-ketose-isomerase | Sedoheptulose7-phosphate <-> (5R)-5-[(1R)-1-hydroxy-2-(phosphonatooxy)ethyl]-alpha-D-lyxopyranose | cytosol | 5.3.1.28 | hpyd:HPOKI128_04110 | -